# Metabolic pathways - Thermodesulfobium acidiphilum (part 1 of 5)
KEGG pathway taci01100
Organism: Thermodesulfobium acidiphilum (Prokaryotes > Bacteria > Thermodesulfobiota > Thermodesulfobium)
Genes are placed on KEGG's reference pathway by orthology. The organism may not use every step.
Only part of this genome's gene assignments is listed here.
Class: Pathway map

## Fatty acid biosynthesis, elongation (module M00083, complete in this genome)
(1) Acetyl-[acyl-carrier protein] + Malonyl-[acyl-carrier protein] <=> Acetoacetyl-[acp]. Acetyl-[acyl-carrier protein] + Malonyl-[acyl-carrier protein] <=> Acetoacetyl-[acp] + CO2 + Acyl-carrier protein (R04355, EC 2.3.1.179). Catalysed by 3-oxoacyl-[acyl-carrier-protein] synthase II: TDSAC_1406.
(2) Acetoacetyl-[acp] <=> (3R)-3-Hydroxybutanoyl-[acyl-carrier protein]. (3R)-3-Hydroxybutanoyl-[acyl-carrier protein] + NADP+ <=> Acetoacetyl-[acp] + NADPH + H+ (R04533, EC 1.1.1.100). Catalysed by 3-oxoacyl-[acyl-carrier protein] reductase: TDSAC_1409.
(3) (3R)-3-Hydroxybutanoyl-[acyl-carrier protein] <=> But-2-enoyl-[acyl-carrier protein]. (3R)-3-Hydroxybutanoyl-[acyl-carrier protein] <=> But-2-enoyl-[acyl-carrier protein] + H2O (R04428, EC 4.2.1.59). Catalysed by 3-hydroxyacyl-[acyl-carrier-protein] dehydratase: TDSAC_0060.
(4) But-2-enoyl-[acyl-carrier protein] <=> Butyryl-[acp]. Butyryl-[acp] + NAD+ <=> But-2-enoyl-[acyl-carrier protein] + NADH + H+ (R04429, EC 1.3.1.9). Catalysed by enoyl-[acyl-carrier protein] reductase I: TDSAC_1647. Alternatively: Butyryl-[acp] + NADP+ <=> But-2-enoyl-[acyl-carrier protein] + NADPH + H+ (R04430, EC 1.3.1.10). Catalysed by enoyl-[acyl-carrier protein] reductase I: TDSAC_1647.
(5) Butyryl-[acp] + Malonyl-[acyl-carrier protein] <=> 3-Oxohexanoyl-[acp]. Butyryl-[acp] + Malonyl-[acyl-carrier protein] <=> 3-Oxohexanoyl-[acp] + CO2 + Acyl-carrier protein (R04952, EC 2.3.1.179). Catalysed by 3-oxoacyl-[acyl-carrier-protein] synthase II: TDSAC_1406.
(6) 3-Oxohexanoyl-[acp] <=> (3R)-3-Hydroxyhexanoyl-[acyl-carrier protein]. (3R)-3-Hydroxyhexanoyl-[acyl-carrier protein] + NADP+ <=> 3-Oxohexanoyl-[acp] + NADPH + H+ (R04953, EC 1.1.1.100). Catalysed by 3-oxoacyl-[acyl-carrier protein] reductase: TDSAC_1409.
(7) (3R)-3-Hydroxyhexanoyl-[acyl-carrier protein] <=> trans-Hex-2-enoyl-[acp]. (3R)-3-Hydroxyhexanoyl-[acyl-carrier protein] <=> trans-Hex-2-enoyl-[acp] + H2O (R04954, EC 4.2.1.59). Catalysed by 3-hydroxyacyl-[acyl-carrier-protein] dehydratase: TDSAC_0060.
(8) trans-Hex-2-enoyl-[acp] <=> Hexanoyl-[acp]. Hexanoyl-[acp] + NAD+ <=> trans-Hex-2-enoyl-[acp] + NADH + H+ (R04955, EC 1.3.1.9). Catalysed by enoyl-[acyl-carrier protein] reductase I: TDSAC_1647. Alternatively: Hexanoyl-[acp] + NADP+ <=> trans-Hex-2-enoyl-[acp] + NADPH + H+ (R04956, EC 1.3.1.10). Catalysed by enoyl-[acyl-carrier protein] reductase I: TDSAC_1647.
(9) Hexanoyl-[acp] + Malonyl-[acyl-carrier protein] <=> 3-Oxooctanoyl-[acp]. Hexanoyl-[acp] + Malonyl-[acyl-carrier protein] <=> 3-Oxooctanoyl-[acp] + CO2 + Acyl-carrier protein (R04957, EC 2.3.1.179). Catalysed by 3-oxoacyl-[acyl-carrier-protein] synthase II: TDSAC_1406.
(10) 3-Oxooctanoyl-[acp] <=> (3R)-3-Hydroxyoctanoyl-[acyl-carrier protein]. (3R)-3-Hydroxyoctanoyl-[acyl-carrier protein] + NADP+ <=> 3-Oxooctanoyl-[acp] + NADPH + H+ (R04536, EC 1.1.1.100). Catalysed by 3-oxoacyl-[acyl-carrier protein] reductase: TDSAC_1409.
(11) (3R)-3-Hydroxyoctanoyl-[acyl-carrier protein] <=> trans-Oct-2-enoyl-[acp]. (3R)-3-Hydroxyoctanoyl-[acyl-carrier protein] <=> trans-Oct-2-enoyl-[acp] + H2O (R04537, EC 4.2.1.59). Catalysed by 3-hydroxyacyl-[acyl-carrier-protein] dehydratase: TDSAC_0060.
(12) trans-Oct-2-enoyl-[acp] <=> Octanoyl-[acp]. Octanoyl-[acp] + NAD+ <=> trans-Oct-2-enoyl-[acp] + NADH + H+ (R04958, EC 1.3.1.9). Catalysed by enoyl-[acyl-carrier protein] reductase I: TDSAC_1647. Alternatively: Octanoyl-[acp] + NADP+ <=> trans-Oct-2-enoyl-[acp] + NADPH + H+ (R04959, EC 1.3.1.10). Catalysed by enoyl-[acyl-carrier protein] reductase I: TDSAC_1647.
(13) Octanoyl-[acp] + Malonyl-[acyl-carrier protein] <=> 3-Oxodecanoyl-[acp]. Octanoyl-[acp] + Malonyl-[acyl-carrier protein] <=> 3-Oxodecanoyl-[acp] + CO2 + Acyl-carrier protein (R04960, EC 2.3.1.179). Catalysed by 3-oxoacyl-[acyl-carrier-protein] synthase II: TDSAC_1406.
(14) 3-Oxodecanoyl-[acp] <=> (3R)-3-Hydroxydecanoyl-[acyl-carrier protein]. (3R)-3-Hydroxydecanoyl-[acyl-carrier protein] + NADP+ <=> 3-Oxodecanoyl-[acp] + NADPH (R04534, EC 1.1.1.100). Catalysed by 3-oxoacyl-[acyl-carrier protein] reductase: TDSAC_1409.
(15) (3R)-3-Hydroxydecanoyl-[acyl-carrier protein] <=> trans-Dec-2-enoyl-[acp]. (3R)-3-Hydroxydecanoyl-[acyl-carrier protein] <=> trans-Dec-2-enoyl-[acp] + H2O (R04535, EC 4.2.1.59). Catalysed by 3-hydroxyacyl-[acyl-carrier-protein] dehydratase: TDSAC_0060.
(16) trans-Dec-2-enoyl-[acp] <=> Decanoyl-[acp]. Decanoyl-[acp] + NAD+ <=> trans-Dec-2-enoyl-[acp] + NADH + H+ (R04961, EC 1.3.1.9). Catalysed by enoyl-[acyl-carrier protein] reductase I: TDSAC_1647. Alternatively: Decanoyl-[acp] + NADP+ <=> trans-Dec-2-enoyl-[acp] + NADPH + H+ (R04962, EC 1.3.1.10). Catalysed by enoyl-[acyl-carrier protein] reductase I: TDSAC_1647.
(17) Decanoyl-[acp] + Malonyl-[acyl-carrier protein] <=> 3-Oxododecanoyl-[acp]. Decanoyl-[acp] + Malonyl-[acyl-carrier protein] <=> 3-Oxododecanoyl-[acp] + CO2 + Acyl-carrier protein (R04963, EC 2.3.1.179). Catalysed by 3-oxoacyl-[acyl-carrier-protein] synthase II: TDSAC_1406.
(18) 3-Oxododecanoyl-[acp] <=> (3R)-3-Hydroxydodecanoyl-[acyl-carrier protein]. (3R)-3-Hydroxydodecanoyl-[acyl-carrier protein] + NADP+ <=> 3-Oxododecanoyl-[acp] + NADPH + H+ (R04964, EC 1.1.1.100). Catalysed by 3-oxoacyl-[acyl-carrier protein] reductase: TDSAC_1409.
(19) (3R)-3-Hydroxydodecanoyl-[acyl-carrier protein] <=> trans-Dodec-2-enoyl-[acp]. (3R)-3-Hydroxydodecanoyl-[acyl-carrier protein] <=> trans-Dodec-2-enoyl-[acp] + H2O (R04965, EC 4.2.1.59). Catalysed by 3-hydroxyacyl-[acyl-carrier-protein] dehydratase: TDSAC_0060.
(20) trans-Dodec-2-enoyl-[acp] <=> Dodecanoyl-[acyl-carrier protein]. Dodecanoyl-[acyl-carrier protein] + NAD+ <=> trans-Dodec-2-enoyl-[acp] + NADH + H+ (R04724, EC 1.3.1.9). Catalysed by enoyl-[acyl-carrier protein] reductase I: TDSAC_1647. Alternatively: Dodecanoyl-[acyl-carrier protein] + NADP+ <=> trans-Dodec-2-enoyl-[acp] + NADPH + H+ (R04725, EC 1.3.1.10). Catalysed by enoyl-[acyl-carrier protein] reductase I: TDSAC_1647.
(21) Dodecanoyl-[acyl-carrier protein] + Malonyl-[acyl-carrier protein] <=> 3-Oxotetradecanoyl-[acp]. Dodecanoyl-[acyl-carrier protein] + Malonyl-[acyl-carrier protein] <=> 3-Oxotetradecanoyl-[acp] + CO2 + Acyl-carrier protein (R04726, EC 2.3.1.179). Catalysed by 3-oxoacyl-[acyl-carrier-protein] synthase II: TDSAC_1406.
(22) 3-Oxotetradecanoyl-[acp] <=> (3R)-3-Hydroxytetradecanoyl-[acyl-carrier protein]. (3R)-3-Hydroxytetradecanoyl-[acyl-carrier protein] + NADP+ <=> 3-Oxotetradecanoyl-[acp] + NADPH + H+ (R04566, EC 1.1.1.100). Catalysed by 3-oxoacyl-[acyl-carrier protein] reductase: TDSAC_1409.
(23) (3R)-3-Hydroxytetradecanoyl-[acyl-carrier protein] <=> trans-Tetradec-2-enoyl-[acp]. (3R)-3-Hydroxytetradecanoyl-[acyl-carrier protein] <=> trans-Tetradec-2-enoyl-[acp] + H2O (R04568, EC 4.2.1.59). Catalysed by 3-hydroxyacyl-[acyl-carrier-protein] dehydratase: TDSAC_0060.
(24) trans-Tetradec-2-enoyl-[acp] <=> Tetradecanoyl-[acp]. Tetradecanoyl-[acp] + NAD+ <=> trans-Tetradec-2-enoyl-[acp] + NADH + H+ (R04966, EC 1.3.1.9). Catalysed by enoyl-[acyl-carrier protein] reductase I: TDSAC_1647. Alternatively: Tetradecanoyl-[acp] + NADP+ <=> trans-Tetradec-2-enoyl-[acp] + NADPH + H+ (R04967, EC 1.3.1.10). Catalysed by enoyl-[acyl-carrier protein] reductase I: TDSAC_1647.
(25) Tetradecanoyl-[acp] + Malonyl-[acyl-carrier protein] <=> 3-Oxohexadecanoyl-[acp]. Tetradecanoyl-[acp] + Malonyl-[acyl-carrier protein] <=> 3-Oxohexadecanoyl-[acp] + CO2 + Acyl-carrier protein (R04968, EC 2.3.1.179). Catalysed by 3-oxoacyl-[acyl-carrier-protein] synthase II: TDSAC_1406.
(26) 3-Oxohexadecanoyl-[acp] <=> (3R)-3-Hydroxypalmitoyl-[acyl-carrier protein]. (3R)-3-Hydroxypalmitoyl-[acyl-carrier protein] + NADP+ <=> 3-Oxohexadecanoyl-[acp] + NADPH + H+ (R04543, EC 1.1.1.100). Catalysed by 3-oxoacyl-[acyl-carrier protein] reductase: TDSAC_1409.
(27) (3R)-3-Hydroxypalmitoyl-[acyl-carrier protein] <=> trans-Hexadec-2-enoyl-[acp]. (3R)-3-Hydroxypalmitoyl-[acyl-carrier protein] <=> trans-Hexadec-2-enoyl-[acp] + H2O (R04544, EC 4.2.1.59). Catalysed by 3-hydroxyacyl-[acyl-carrier-protein] dehydratase: TDSAC_0060.
(28) trans-Hexadec-2-enoyl-[acp] <=> Hexadecanoyl-[acp]. Hexadecanoyl-[acp] + NAD+ <=> trans-Hexadec-2-enoyl-[acp] + NADH + H+ (R04969, EC 1.3.1.9). Catalysed by enoyl-[acyl-carrier protein] reductase I: TDSAC_1647. Alternatively: Hexadecanoyl-[acp] + NADP+ <=> trans-Hexadec-2-enoyl-[acp] + NADPH + H+ (R04970, EC 1.3.1.10). Catalysed by enoyl-[acyl-carrier protein] reductase I: TDSAC_1647.

## Reductive pentose phosphate cycle (Calvin cycle) (module M00165, complete in this genome)
(1) CO2 + D-Ribulose 1,5-bisphosphate <=> 3-Phospho-D-glycerate. D-Ribulose 1,5-bisphosphate + CO2 + H2O <=> 2 3-Phospho-D-glycerate (R00024, EC 4.1.1.39). Catalysed by ribulose-bisphosphate carboxylase large chain: TDSAC_0401.
(2) 3-Phospho-D-glycerate <=> 3-Phospho-D-glyceroyl phosphate. ATP + 3-Phospho-D-glycerate <=> ADP + 3-Phospho-D-glyceroyl phosphate (R01512, EC 2.7.2.3). Catalysed by phosphoglycerate kinase: TDSAC_0406, TDSAC_1599.
(3) 3-Phospho-D-glyceroyl phosphate <=> D-Glyceraldehyde 3-phosphate. D-Glyceraldehyde 3-phosphate + Orthophosphate + NAD+ <=> 3-Phospho-D-glyceroyl phosphate + NADH + H+ (R01061, EC 1.2.1.12). Catalysed by glyceraldehyde 3-phosphate dehydrogenase (phosphorylating): TDSAC_0405, TDSAC_1598.
(4) D-Glyceraldehyde 3-phosphate <=> Glycerone phosphate (R01015, EC 5.3.1.1). Catalysed by triosephosphate isomerase (TIM): TDSAC_1600.
(5) D-Glyceraldehyde 3-phosphate + Glycerone phosphate <=> D-Fructose 1,6-bisphosphate. D-Fructose 1,6-bisphosphate <=> Glycerone phosphate + D-Glyceraldehyde 3-phosphate (R01068, EC 4.1.2.13). Catalysed by fructose 1,6-bisphosphate aldolase/phosphatase: TDSAC_0449; fructose-bisphosphate aldolase, class II: TDSAC_1156.
(6) D-Fructose 1,6-bisphosphate <=> D-Fructose 6-phosphate. D-Fructose 1,6-bisphosphate + H2O <=> D-Fructose 6-phosphate + Orthophosphate (R00762, EC 3.1.3.11). Catalysed by fructose 1,6-bisphosphate aldolase/phosphatase: TDSAC_0449; fructose-1,6-bisphosphatase I: TDSAC_0407, TDSAC_1155.
(7) D-Fructose 6-phosphate + D-Glyceraldehyde 3-phosphate <=> D-Erythrose 4-phosphate + D-Xylulose 5-phosphate (R01067, EC 2.2.1.1). Catalysed by transketolase: TDSAC_0403, TDSAC_0404, TDSAC_0738, TDSAC_0739.
(8) D-Erythrose 4-phosphate + Glycerone phosphate <=> Sedoheptulose 1,7-bisphosphate. Sedoheptulose 1,7-bisphosphate <=> Glycerone phosphate + D-Erythrose 4-phosphate (R01829, EC 4.1.2.13). Catalysed by fructose-bisphosphate aldolase, class II: TDSAC_1156.
(9) From the product of step 7: D-Erythrose 4-phosphate + D-Fructose 6-phosphate <=> Sedoheptulose 7-phosphate + D-Glyceraldehyde 3-phosphate. Sedoheptulose 7-phosphate + D-Glyceraldehyde 3-phosphate <=> D-Erythrose 4-phosphate + D-Fructose 6-phosphate (R08575, EC 2.2.1.2). Catalysed by transaldolase: TDSAC_0400, TDSAC_1154.
(10) From the product of step 8: Sedoheptulose 1,7-bisphosphate <=> Sedoheptulose 7-phosphate. Reaction R01845.
(11) Sedoheptulose 7-phosphate + D-Glyceraldehyde 3-phosphate <=> D-Ribose 5-phosphate + D-Xylulose 5-phosphate (R01641, EC 2.2.1.1). Catalysed by transketolase: TDSAC_0403, TDSAC_0404, TDSAC_0738, TDSAC_0739.
(12) D-Ribose 5-phosphate <=> D-Ribulose 5-phosphate (R01056, EC 5.3.1.6). Catalysed by ribose 5-phosphate isomerase B: TDSAC_0408.
(13) From the product of step 11: D-Xylulose 5-phosphate <=> D-Ribulose 5-phosphate. D-Ribulose 5-phosphate <=> D-Xylulose 5-phosphate (R01529, EC 5.1.3.1). Catalysed by ribulose-phosphate 3-epimerase: TDSAC_0409.
(14) D-Ribulose 5-phosphate <=> D-Ribulose 1,5-bisphosphate. ATP + D-Ribulose 5-phosphate <=> ADP + D-Ribulose 1,5-bisphosphate (R01523, EC 2.7.1.19). Catalysed by phosphoribulokinase: TDSAC_0402.

## Valine/isoleucine biosynthesis, pyruvate => valine / 2-oxobutanoate => isoleucine (module M00019, complete in this genome)
(1) Pyruvate <=> (S)-2-Acetolactate. (S)-2-Acetolactate + CO2 <=> 2 Pyruvate (R00226, EC 2.2.1.6). Catalysed by acetolactate synthase I/II/III large subunit: TDSAC_0533; acetolactate synthase I/III small subunit: TDSAC_0534.
(2) (S)-2-Acetolactate <=> 3-Hydroxy-3-methyl-2-oxobutanoic acid (R05071, EC 1.1.1.86). Catalysed by ketol-acid reductoisomerase: TDSAC_0535.
(3) 3-Hydroxy-3-methyl-2-oxobutanoic acid => (R)-2,3-Dihydroxy-3-methylbutanoate. (R)-2,3-Dihydroxy-3-methylbutanoate + NADP+ <=> 3-Hydroxy-3-methyl-2-oxobutanoic acid + NADPH + H+ (R04440, EC 1.1.1.86). Catalysed by ketol-acid reductoisomerase: TDSAC_0535.
Alternative to steps 2-3: (S)-2-Acetolactate => (R)-2,3-Dihydroxy-3-methylbutanoate. (R)-2,3-Dihydroxy-3-methylbutanoate + NADP+ <=> (S)-2-Acetolactate + NADPH + H+ (R04439, EC 1.1.1.86). Catalysed by ketol-acid reductoisomerase: TDSAC_0535.
(4) (R)-2,3-Dihydroxy-3-methylbutanoate <=> 3-Methyl-2-oxobutanoic acid. (R)-2,3-Dihydroxy-3-methylbutanoate <=> 3-Methyl-2-oxobutanoic acid + H2O (R04441, EC 4.2.1.9). Catalysed by dihydroxy-acid dehydratase: TDSAC_1292.
(5) 3-Methyl-2-oxobutanoic acid <=> L-Valine. L-Valine + 2-Oxoglutarate <=> 3-Methyl-2-oxobutanoic acid + L-Glutamate (R01214, EC 2.6.1.42). Catalysed by branched-chain amino acid aminotransferase: TDSAC_0834.
(6) New starting compound: 2-Oxobutanoate <=> (S)-2-Aceto-2-hydroxybutanoate. Pyruvate + 2-Oxobutanoate <=> (S)-2-Aceto-2-hydroxybutanoate + CO2 (R08648, EC 2.2.1.6). Catalysed by acetolactate synthase I/II/III large subunit: TDSAC_0533; acetolactate synthase I/III small subunit: TDSAC_0534.
(7) (S)-2-Aceto-2-hydroxybutanoate <=> (R)-3-Hydroxy-3-methyl-2-oxopentanoate (R05069, EC 1.1.1.86). Catalysed by ketol-acid reductoisomerase: TDSAC_0535.
(8) (R)-3-Hydroxy-3-methyl-2-oxopentanoate => (R)-2,3-Dihydroxy-3-methylpentanoate. (R)-2,3-Dihydroxy-3-methylpentanoate + NADP+ <=> (R)-3-Hydroxy-3-methyl-2-oxopentanoate + NADPH + H+ (R05068, EC 1.1.1.86). Catalysed by ketol-acid reductoisomerase: TDSAC_0535.
(9) (R)-2,3-Dihydroxy-3-methylpentanoate <=> (S)-3-Methyl-2-oxopentanoic acid. (R)-2,3-Dihydroxy-3-methylpentanoate <=> (S)-3-Methyl-2-oxopentanoic acid + H2O (R05070, EC 4.2.1.9). Catalysed by dihydroxy-acid dehydratase: TDSAC_1292.
(10) (S)-3-Methyl-2-oxopentanoic acid <=> L-Isoleucine. L-Isoleucine + 2-Oxoglutarate <=> (S)-3-Methyl-2-oxopentanoic acid + L-Glutamate (R02199, EC 2.6.1.42). Catalysed by branched-chain amino acid aminotransferase: TDSAC_0834.

## Lysine biosynthesis, DAP aminotransferase pathway, aspartate => lysine (module M00527, complete in this genome)
(1) L-Aspartate <=> 4-Phospho-L-aspartate. ATP + L-Aspartate <=> ADP + 4-Phospho-L-aspartate (R00480, EC 2.7.2.4). Catalysed by aspartate kinase: TDSAC_0220.
(2) 4-Phospho-L-aspartate <=> L-Aspartate 4-semialdehyde. L-Aspartate 4-semialdehyde + Orthophosphate + NADP+ <=> 4-Phospho-L-aspartate + NADPH + H+ (R02291, EC 1.2.1.11). Catalysed by aspartate-semialdehyde dehydrogenase: TDSAC_0614.
(3) L-Aspartate 4-semialdehyde <=> (2S,4S)-4-Hydroxy-2,3,4,5-tetrahydrodipicolinate. L-Aspartate 4-semialdehyde + Pyruvate <=> (2S,4S)-4-Hydroxy-2,3,4,5-tetrahydrodipicolinate + H2O (R10147, EC 4.3.3.7). Catalysed by 4-hydroxy-tetrahydrodipicolinate synthase: TDSAC_0615.
(4) (2S,4S)-4-Hydroxy-2,3,4,5-tetrahydrodipicolinate <=> 2,3,4,5-Tetrahydrodipicolinate. 2,3,4,5-Tetrahydrodipicolinate + NAD+ + H2O <=> (2S,4S)-4-Hydroxy-2,3,4,5-tetrahydrodipicolinate + NADH + H+ (R04198, EC 1.17.1.8). Catalysed by 4-hydroxy-tetrahydrodipicolinate reductase: TDSAC_1465. Alternatively: 2,3,4,5-Tetrahydrodipicolinate + NADP+ + H2O <=> (2S,4S)-4-Hydroxy-2,3,4,5-tetrahydrodipicolinate + NADPH + H+ (R04199, EC 1.17.1.8). Catalysed by 4-hydroxy-tetrahydrodipicolinate reductase: TDSAC_1465.
(5) 2,3,4,5-Tetrahydrodipicolinate <=> LL-2,6-Diaminoheptanedioate. LL-2,6-Diaminoheptanedioate + 2-Oxoglutarate <=> 2,3,4,5-Tetrahydrodipicolinate + L-Glutamate + H2O (R07613, EC 2.6.1.83). Catalysed by LL-diaminopimelate aminotransferase: TDSAC_0917.
(6) LL-2,6-Diaminoheptanedioate <=> meso-2,6-Diaminoheptanedioate (R02735, EC 5.1.1.7). Catalysed by diaminopimelate epimerase: TDSAC_1175.
(7) meso-2,6-Diaminoheptanedioate <=> L-Lysine. meso-2,6-Diaminoheptanedioate <=> L-Lysine + CO2 (R00451, EC 4.1.1.20). Catalysed by diaminopimelate decarboxylase: TDSAC_0136.

## Gluconeogenesis, oxaloacetate => fructose-6P (module M00003, complete in this genome)
(1) Oxaloacetate <=> Phosphoenolpyruvate. ATP + Oxaloacetate <=> ADP + Phosphoenolpyruvate + CO2 (R00341, EC 4.1.1.49). Catalysed by phosphoenolpyruvate carboxykinase (ATP): TDSAC_0453.
(2) Phosphoenolpyruvate <=> 2-Phospho-D-glycerate. 2-Phospho-D-glycerate <=> Phosphoenolpyruvate + H2O (R00658, EC 4.2.1.11). Catalysed by enolase 1/2/3: TDSAC_1248.
(3) 2-Phospho-D-glycerate <=> 3-Phospho-D-glycerate (R01518, EC 5.4.2.12). Catalysed by 2,3-bisphosphoglycerate-independent phosphoglycerate mutase: TDSAC_1601; 2,3-bisphosphoglycerate-independent phosphoglycerate mutase: TDSAC_0218.
(4) 3-Phospho-D-glycerate <=> 3-Phospho-D-glyceroyl phosphate. Reaction R01512 (TDSAC_0406, TDSAC_1599), as in step 2 of module M00165.
(5) 3-Phospho-D-glyceroyl phosphate <=> D-Glyceraldehyde 3-phosphate. Reaction R01061 (TDSAC_0405, TDSAC_1598), as in step 3 of module M00165.
(6) D-Glyceraldehyde 3-phosphate <=> Glycerone phosphate. Reaction R01015 (TDSAC_1600), as in step 4 of module M00165.
(7) Glycerone phosphate + D-Glyceraldehyde 3-phosphate <=> D-Fructose 1,6-bisphosphate. Reaction R01068 (TDSAC_0449, TDSAC_1156), as in step 5 of module M00165.
(8) D-Fructose 1,6-bisphosphate <=> D-Fructose 6-phosphate. Reaction R00762 (TDSAC_0449, TDSAC_0407, TDSAC_1155), as in step 6 of module M00165.

## PreQ1 biosynthesis, GTP => 7-Aminomethyl-7-deazaguanine (module M00988, complete in this genome)
(1) GTP <=> Formamidopyrimidine nucleoside triphosphate. GTP + H2O <=> Formamidopyrimidine nucleoside triphosphate (R00428, EC 3.5.4.16). Catalysed by GTP cyclohydrolase IA: TDSAC_1725.
(2) Formamidopyrimidine nucleoside triphosphate <=> 2,5-Diaminopyrimidine nucleoside triphosphate. Formamidopyrimidine nucleoside triphosphate + H2O <=> 2,5-Diaminopyrimidine nucleoside triphosphate + Formate (R05046, EC 3.5.4.16). Catalysed by GTP cyclohydrolase IA: TDSAC_1725.
(3) 2,5-Diaminopyrimidine nucleoside triphosphate <=> 2,5-Diamino-6-(5'-triphosphoryl-3',4'-trihydroxy-2'-oxopentyl)-amino-4-oxopyrimidine (R05048, EC 3.5.4.16). Catalysed by GTP cyclohydrolase IA: TDSAC_1725.
(4) 2,5-Diamino-6-(5'-triphosphoryl-3',4'-trihydroxy-2'-oxopentyl)-amino-4-oxopyrimidine <=> 7,8-Dihydroneopterin 3'-triphosphate. 7,8-Dihydroneopterin 3'-triphosphate + H2O <=> 2,5-Diamino-6-(5'-triphosphoryl-3',4'-trihydroxy-2'-oxopentyl)-amino-4-oxopyrimidine (R04639, EC 3.5.4.16). Catalysed by GTP cyclohydrolase IA: TDSAC_1725.
(5) 7,8-Dihydroneopterin 3'-triphosphate <=> 6-Carboxy-5,6,7,8-tetrahydropterin. 7,8-Dihydroneopterin 3'-triphosphate + H2O <=> 6-Carboxy-5,6,7,8-tetrahydropterin + Acetaldehyde + Triphosphate (R09959, EC 4.1.2.50). Catalysed by 6-pyruvoyltetrahydropterin/6-carboxytetrahydropterin synthase: TDSAC_0877, TDSAC_1450.
(6) 6-Carboxy-5,6,7,8-tetrahydropterin <=> 7-Carboxy-7-carbaguanine. 6-Carboxy-5,6,7,8-tetrahydropterin <=> 7-Carboxy-7-carbaguanine + Ammonia (R10002, EC 4.3.99.3). Catalysed by 7-carboxy-7-deazaguanine synthase: TDSAC_1449.
(7) 7-Carboxy-7-carbaguanine <=> 7-Cyano-7-carbaguanine. 2 ATP + Ammonia + 7-Carboxy-7-carbaguanine <=> 2 AMP + 2 Diphosphate + 7-Cyano-7-carbaguanine (R09978, EC 6.3.4.20). Catalysed by 7-cyano-7-deazaguanine synthase: TDSAC_1536.
(8) 7-Cyano-7-carbaguanine <=> 7-Aminomethyl-7-carbaguanine. 7-Aminomethyl-7-carbaguanine + 2 NADP+ <=> 7-Cyano-7-carbaguanine + 2 NADPH + 2 H+ (R07605, EC 1.7.1.13). Catalysed by 7-cyano-7-deazaguanine reductase: TDSAC_1715.

## UDP-MurNAc biosynthesis, Fru-6P => UDP-MurNAc (module M00995, complete in this genome)
(1) D-Fructose 6-phosphate <=> D-Glucosamine 6-phosphate. L-Glutamine + D-Fructose 6-phosphate <=> L-Glutamate + D-Glucosamine 6-phosphate (R00768, EC 2.6.1.16). Catalysed by glutamine---fructose-6-phosphate transaminase (isomerizing): TDSAC_1069.
(2) D-Glucosamine 6-phosphate <=> alpha-D-Glucosamine 1-phosphate. alpha-D-Glucosamine 1-phosphate <=> D-Glucosamine 6-phosphate (R02060, EC 5.4.2.10). Catalysed by phosphoglucosamine mutase: TDSAC_0138.
(3) alpha-D-Glucosamine 1-phosphate <=> N-Acetyl-alpha-D-glucosamine 1-phosphate. Acetyl-CoA + alpha-D-Glucosamine 1-phosphate <=> CoA + N-Acetyl-alpha-D-glucosamine 1-phosphate (R05332, EC 2.3.1.157). Catalysed by bifunctional UDP-N-acetylglucosamine pyrophosphorylase / glucosamine-1-phosphate N-acetyltransferase: TDSAC_0235.
(4) N-Acetyl-alpha-D-glucosamine 1-phosphate <=> UDP-N-acetyl-alpha-D-glucosamine. UTP + N-Acetyl-alpha-D-glucosamine 1-phosphate <=> Diphosphate + UDP-N-acetyl-alpha-D-glucosamine (R00416, EC 2.7.7.23). Catalysed by bifunctional UDP-N-acetylglucosamine pyrophosphorylase / glucosamine-1-phosphate N-acetyltransferase: TDSAC_0235.
(5) UDP-N-acetyl-alpha-D-glucosamine <=> UDP-N-acetyl-3-(1-carboxyvinyl)-D-glucosamine. Phosphoenolpyruvate + UDP-N-acetyl-alpha-D-glucosamine <=> UDP-N-acetyl-3-(1-carboxyvinyl)-D-glucosamine + Orthophosphate (R00660, EC 2.5.1.7). Catalysed by UDP-N-acetylglucosamine 1-carboxyvinyltransferase: TDSAC_0568.
(6) UDP-N-acetyl-3-(1-carboxyvinyl)-D-glucosamine <=> UDP-N-acetylmuramate. UDP-N-acetylmuramate + NAD+ <=> UDP-N-acetyl-3-(1-carboxyvinyl)-D-glucosamine + NADH + H+ (R03191, EC 1.3.1.98). Catalysed by UDP-N-acetylmuramate dehydrogenase: TDSAC_0634. Alternatively: UDP-N-acetylmuramate + NADP+ <=> UDP-N-acetyl-3-(1-carboxyvinyl)-D-glucosamine + NADPH + H+ (R03192, EC 1.3.1.98). Catalysed by UDP-N-acetylmuramate dehydrogenase: TDSAC_0634.

## Tryptophan biosynthesis, chorismate => tryptophan (module M00023, complete in this genome)
(1) Chorismate <=> Anthranilate. Chorismate + Ammonia <=> Anthranilate + Pyruvate + H2O (R00985, EC 4.1.3.27). Catalysed by anthranilate synthase component I: TDSAC_1791; anthranilate synthase component II: TDSAC_1792. Alternatively: Chorismate + L-Glutamine <=> Anthranilate + Pyruvate + L-Glutamate (R00986, EC 4.1.3.27). Catalysed by anthranilate synthase component I: TDSAC_1791; anthranilate synthase component II: TDSAC_1792.
(2) Anthranilate <=> N-(5-Phospho-D-ribosyl)anthranilate. N-(5-Phospho-D-ribosyl)anthranilate + Diphosphate <=> Anthranilate + 5-Phospho-alpha-D-ribose 1-diphosphate (R01073, EC 2.4.2.18). Catalysed by anthranilate phosphoribosyltransferase: TDSAC_1793.
(3) N-(5-Phospho-D-ribosyl)anthranilate <=> 1-(2-Carboxyphenylamino)-1-deoxy-D-ribulose 5-phosphate (R03509, EC 5.3.1.24). Catalysed by phosphoribosylanthranilate isomerase: TDSAC_1795.
(4) 1-(2-Carboxyphenylamino)-1-deoxy-D-ribulose 5-phosphate <=> Indoleglycerol phosphate. 1-(2-Carboxyphenylamino)-1-deoxy-D-ribulose 5-phosphate <=> Indoleglycerol phosphate + CO2 + H2O (R03508, EC 4.1.1.48). Catalysed by indole-3-glycerol phosphate synthase: TDSAC_1794.
(5) Indoleglycerol phosphate <=> L-Tryptophan. L-Serine + Indoleglycerol phosphate <=> L-Tryptophan + D-Glyceraldehyde 3-phosphate + H2O (R02722, EC 4.2.1.20). Catalysed by tryptophan synthase alpha chain: TDSAC_1797; tryptophan synthase beta chain: TDSAC_1796; tryptophan synthase beta chain: TDSAC_0425.

## Threonine biosynthesis, aspartate => homoserine => threonine (module M00018, complete in this genome)
(1) L-Aspartate <=> 4-Phospho-L-aspartate. Reaction R00480 (TDSAC_0220), as in step 1 of module M00527.
(2) 4-Phospho-L-aspartate <=> L-Aspartate 4-semialdehyde. Reaction R02291 (TDSAC_0614), as in step 2 of module M00527.
(3) L-Aspartate 4-semialdehyde <=> L-Homoserine. L-Homoserine + NAD+ <=> L-Aspartate 4-semialdehyde + NADH + H+ (R01773, EC 1.1.1.3). Catalysed by homoserine dehydrogenase: TDSAC_0855. Alternatively: L-Homoserine + NADP+ <=> L-Aspartate 4-semialdehyde + NADPH + H+ (R01775, EC 1.1.1.3). Catalysed by homoserine dehydrogenase: TDSAC_0855.
(4) L-Homoserine <=> O-Phospho-L-homoserine. ATP + L-Homoserine <=> ADP + O-Phospho-L-homoserine (R01771, EC 2.7.1.39). Catalysed by homoserine kinase: TDSAC_0219.
(5) O-Phospho-L-homoserine <=> L-Threonine. O-Phospho-L-homoserine + H2O <=> L-Threonine + Orthophosphate (R01466, EC 4.2.3.1). Catalysed by threonine synthase: TDSAC_0948.

## Ornithine biosynthesis, glutamate => ornithine (module M00028, complete in this genome)
(1) L-Glutamate <=> N-Acetyl-L-glutamate. Acetyl-CoA + L-Glutamate <=> CoA + N-Acetyl-L-glutamate (R00259, EC 2.3.1.1). Catalysed by amino-acid N-acetyltransferase: TDSAC_0273; glutamate N-acetyltransferase / amino-acid N-acetyltransferase: TDSAC_1170.
(2) N-Acetyl-L-glutamate <=> N-Acetyl-L-glutamate 5-phosphate. ATP + N-Acetyl-L-glutamate <=> ADP + N-Acetyl-L-glutamate 5-phosphate (R02649, EC 2.7.2.8). Catalysed by acetylglutamate kinase: TDSAC_1171.
(3) N-Acetyl-L-glutamate 5-phosphate <=> N-Acetyl-L-glutamate 5-semialdehyde. N-Acetyl-L-glutamate 5-semialdehyde + Orthophosphate + NADP+ <=> N-Acetyl-L-glutamate 5-phosphate + NADPH + H+ (R03443, EC 1.2.1.38). Catalysed by N-acetyl-gamma-glutamyl-phosphate reductase: TDSAC_1169.
(4) N-Acetyl-L-glutamate 5-semialdehyde <=> N-Acetylornithine. N-Acetylornithine + 2-Oxoglutarate <=> N-Acetyl-L-glutamate 5-semialdehyde + L-Glutamate (R02283, EC 2.6.1.11). Catalysed by acetylornithine/N-succinyldiaminopimelate aminotransferase: TDSAC_0774.
(5) N-Acetylornithine <=> L-Ornithine. N-Acetylornithine + L-Glutamate <=> L-Ornithine + N-Acetyl-L-glutamate (R02282, EC 2.3.1.35). Catalysed by glutamate N-acetyltransferase / amino-acid N-acetyltransferase: TDSAC_1170.

## Guanine ribonucleotide biosynthesis, IMP => GDP,GTP (module M00050, complete in this genome)
(1) IMP <=> Xanthosine 5'-phosphate. IMP + NAD+ + H2O <=> Xanthosine 5'-phosphate + NADH + H+ (R01130, EC 1.1.1.205). Catalysed by IMP dehydrogenase: TDSAC_1265.
(2) Xanthosine 5'-phosphate <=> GMP. ATP + Xanthosine 5'-phosphate + Ammonia <=> AMP + Diphosphate + GMP (R01230, EC 6.3.5.2). Catalysed by GMP synthase (glutamine-hydrolysing): TDSAC_1264. Alternatively: ATP + Xanthosine 5'-phosphate + L-Glutamine + H2O <=> AMP + Diphosphate + GMP + L-Glutamate (R01231, EC 6.3.5.2). Catalysed by GMP synthase (glutamine-hydrolysing): TDSAC_1264.
(3) GMP <=> GDP. ATP + GMP <=> ADP + GDP (R00332, EC 2.7.4.8). Catalysed by guanylate kinase: TDSAC_1074.
(4) GDP <=> GTP. ATP + GDP <=> ADP + GTP (R00330, EC 2.7.4.6). Catalysed by nucleoside-diphosphate kinase: TDSAC_1785.

## Pyrimidine ribonucleotide biosynthesis, UMP => UDP/UTP,CDP/CTP (module M00052, complete in this genome)
(1) UMP <=> UDP. ATP + UMP <=> ADP + UDP (R00158, EC 2.7.4.22). Catalysed by uridylate kinase: TDSAC_1319.
(2) UDP <=> UTP. ATP + UDP <=> ADP + UTP (R00156, EC 2.7.4.6). Catalysed by nucleoside-diphosphate kinase: TDSAC_1785.
(3) UTP <=> CTP. ATP + UTP + Ammonia <=> ADP + Orthophosphate + CTP (R00571, EC 6.3.4.2). Catalysed by CTP synthase: TDSAC_1478. Alternatively: ATP + UTP + L-Glutamine + H2O <=> ADP + Orthophosphate + CTP + L-Glutamate (R00573, EC 6.3.4.2). Catalysed by CTP synthase: TDSAC_1478.
(4) CTP <=> CDP. ATP + CDP <=> ADP + CTP (R00570, EC 2.7.4.6). Catalysed by nucleoside-diphosphate kinase: TDSAC_1785.

## ADP-LDmanHep biosynthesis, sedoheptulose-7P => ADP-LDmanHep (module M00064, complete in this genome)
(1) Sedoheptulose 7-phosphate <=> D-glycero-beta-D-manno-Heptose 7-phosphate (R05645, EC 5.3.1.28). Catalysed by D-sedoheptulose 7-phosphate isomerase: TDSAC_1772.
(2) D-glycero-beta-D-manno-Heptose 7-phosphate <=> D-glycero-beta-D-manno-Heptose 1,7-bisphosphate. ATP + D-glycero-beta-D-manno-Heptose 7-phosphate <=> ADP + D-glycero-beta-D-manno-Heptose 1,7-bisphosphate (R05646, EC 2.7.1.167). Catalysed by D-glycero-beta-D-manno-heptose-7-phosphate kinase: TDSAC_1268.
(3) D-glycero-beta-D-manno-Heptose 1,7-bisphosphate <=> D-glycero-beta-D-manno-Heptose 1-phosphate. D-glycero-beta-D-manno-Heptose 1,7-bisphosphate + H2O <=> D-glycero-beta-D-manno-Heptose 1-phosphate + Orthophosphate (R05647, EC 3.1.3.82). Catalysed by D-glycero-D-manno-heptose 1,7-bisphosphate phosphatase: TDSAC_0153.
(4) D-glycero-beta-D-manno-Heptose 1-phosphate <=> ADP-D-glycero-beta-D-manno-heptose. ATP + D-glycero-beta-D-manno-Heptose 1-phosphate <=> Diphosphate + ADP-D-glycero-beta-D-manno-heptose (R05644, EC 2.7.7.70). Catalysed by D-glycero-beta-D-manno-heptose 1-phosphate adenylyltransferase: TDSAC_1267.
(5) ADP-D-glycero-beta-D-manno-heptose <=> ADP-L-glycero-beta-D-manno-heptose (R05176, EC 5.1.3.20). Catalysed by ADP-L-glycero-D-manno-heptose 6-epimerase: TDSAC_0331.

## NAD biosynthesis, aspartate => quinolinate => NAD (module M00115, complete in this genome)
(1) L-Aspartate <=> Iminoaspartate. L-Aspartate + Oxygen <=> Iminoaspartate + Hydrogen peroxide (R00481, EC 1.4.3.16). Catalysed by L-aspartate oxidase: TDSAC_1680.
(2) Iminoaspartate <=> Quinolinate. Quinolinate + 2 H2O + Orthophosphate <=> Iminoaspartate + Glycerone phosphate (R04292, EC 2.5.1.72). Catalysed by quinolinate synthase: TDSAC_1679.
(3) Quinolinate <=> Nicotinate D-ribonucleotide. Nicotinate D-ribonucleotide + Diphosphate + CO2 <=> Quinolinate + 5-Phospho-alpha-D-ribose 1-diphosphate (R03348, EC 2.4.2.19). Catalysed by nicotinate-nucleotide pyrophosphorylase (carboxylating): TDSAC_1681.
(4) Nicotinate D-ribonucleotide <=> Deamino-NAD+. ATP + Nicotinate D-ribonucleotide <=> Diphosphate + Deamino-NAD+ (R03005, EC 2.7.7.18). Catalysed by nicotinate-nucleotide adenylyltransferase: TDSAC_1333.
(5) Deamino-NAD+ <=> NAD+. ATP + Deamino-NAD+ + L-Glutamine + H2O <=> AMP + Diphosphate + NAD+ + L-Glutamate (R00257, EC 6.3.5.1). Catalysed by NAD+ synthase (glutamine-hydrolysing): TDSAC_0854.

## Pantothenate biosynthesis, valine/L-aspartate => pantothenate (module M00119, complete in this genome)
(1) L-Valine <=> 3-Methyl-2-oxobutanoic acid. Reaction R01214 (TDSAC_0834), as in step 5 of module M00019.
(2) 3-Methyl-2-oxobutanoic acid <=> 2-Dehydropantoate. 5,10-Methylenetetrahydrofolate + 3-Methyl-2-oxobutanoic acid + H2O <=> Tetrahydrofolate + 2-Dehydropantoate (R01226, EC 2.1.2.11). Catalysed by 3-methyl-2-oxobutanoate hydroxymethyltransferase: TDSAC_1256.
(3) 2-Dehydropantoate <=> (R)-Pantoate. (R)-Pantoate + NADP+ <=> 2-Dehydropantoate + NADPH + H+ (R02472, EC 1.1.1.169). Catalysed by 2-dehydropantoate 2-reductase: TDSAC_1107.
(4) New starting compound: L-Aspartate <=> beta-Alanine. L-Aspartate <=> beta-Alanine + CO2 (R00489, EC 4.1.1.11). Catalysed by aspartate 1-decarboxylase: TDSAC_0420.
(5) (R)-Pantoate + beta-Alanine <=> Pantothenate. ATP + (R)-Pantoate + beta-Alanine <=> AMP + Diphosphate + Pantothenate (R02473, EC 6.3.2.1). Catalysed by pantoate--beta-alanine ligase: TDSAC_0286.

## Coenzyme A biosynthesis, pantothenate => CoA (module M00120, complete in this genome)
(1) Pantothenate <=> D-4'-Phosphopantothenate. ATP + Pantothenate <=> ADP + D-4'-Phosphopantothenate (R03018, EC 2.7.1.33). Catalysed by type III pantothenate kinase: TDSAC_0252.
(2) D-4'-Phosphopantothenate <=> (R)-4'-Phosphopantothenoyl-L-cysteine. CTP + D-4'-Phosphopantothenate + L-Cysteine <=> CMP + Diphosphate + (R)-4'-Phosphopantothenoyl-L-cysteine (R04231, EC 6.3.2.5). Catalysed by phosphopantothenoylcysteine decarboxylase / phosphopantothenate---cysteine ligase: TDSAC_1072.
(3) (R)-4'-Phosphopantothenoyl-L-cysteine <=> Pantetheine 4'-phosphate. (R)-4'-Phosphopantothenoyl-L-cysteine <=> Pantetheine 4'-phosphate + CO2 (R03269, EC 4.1.1.36). Catalysed by phosphopantothenoylcysteine decarboxylase / phosphopantothenate---cysteine ligase: TDSAC_1072.
(4) Pantetheine 4'-phosphate <=> Dephospho-CoA. ATP + Pantetheine 4'-phosphate <=> Diphosphate + Dephospho-CoA (R03035, EC 2.7.7.3). Catalysed by pantetheine-phosphate adenylyltransferase: TDSAC_1513.
